Pentose and glucuronate interconversions in Streptococcus agalactiae CJB111
Subsystem of AGORA2 Streptococcus agalactiae CJB111, a genome-scale metabolic model of Streptococcus agalactiae CJB111, version 2.01. It holds 19 reactions and 24 genes.

1. D-Arabinonate hydro-lyase (ABNTHL)
   D-Arabinonate <-> 2-Dehydro-3-deoxy-D-xylonate + Water  (cytosol)
   Genes: WP_001270881.1

2. L-arabinitol:NADP oxidoreductase (ABTOXy), EC 1.1.1.21
   L-arabinitol + Nicotinamide adenine dinucleotide phosphate <-> L-arabinose + proton + Nicotinamide adenine dinucleotide phosphate - reduced  (cytosol)
   Genes: SAM_RS10295

3. L-arabinose isomerase (ARAI), EC 5.3.1.4
   L-arabinose <-> L-Ribulose  (cytosol)
   Genes: WP_001294263.1 or SAM_RS04565 or SAM_RS06665

4. 2-deoxy-D-gluconate 3-dehydrogenase (DOGDH)
   2-Deoxy-D-gluconate + Nicotinamide adenine dinucleotide <-> 3-Dehydro-2-deoxy-D-gluconate + proton + Nicotinamide adenine dinucleotide - reduced  (cytosol)
   Genes: SAM_RS05000

5. D-Gluconate:NAD+ 5-oxidoreductase (GLCNOR)
   D-gluconate + Nicotinamide adenine dinucleotide <-> 5-Dehydro-D-gluconate + proton + Nicotinamide adenine dinucleotide - reduced  (cytosol)
   Genes: dhuD [WP_000139173.1]

6. D-Galactono-1,4-lactone hydroxyacylhydrolase (GLHAH)
   gamma-D-Galactonolactone + Water <-> D-Galactonate + proton  (cytosol)
   Genes: WP_000240202.1

7. ATP:D-galacturonate 1-phosphotransferase (GLRNTPT)
   ATP + D-Galacturonate <-> ADP + D-Galacturonate 1-phosphate  (cytosol)
   Genes: udk [WP_001227823.1]

8. glucuronate isomerase (D-glucuronate) (GUI1), EC 5.3.1.12
   D-glucuronate <-> D-Fructuronate  (cytosol)
   Genes: SAM_RS11335 or WP_000143790.1

9. Mannonate oxidoreductase (MANAO), EC 1.1.1.57
   D-Mannonate + Nicotinamide adenine dinucleotide <-> D-Fructuronate + proton + Nicotinamide adenine dinucleotide - reduced  (cytosol)
   Genes: SAM_RS11345

10. glucuronate isomerase (D-galacturonate) (GUI2), EC 5.3.1.12
   D-Galacturonate <-> D-Tagaturonate  (cytosol)
   Genes: SAM_RS11335 or WP_000143790.1

11. D-mannonate hydrolyase (MNNH), EC 4.2.1.8
   D-Mannonate -> 2-Dehydro-3-deoxy-D-gluconate + Water  (cytosol)
   Genes: SAM_RS11340 or WP_000426044.1

12. 2-dehydro-3-deoxygluconokinase (DDGLK), EC 2.7.1.178, 2.7.1.45
   2-Dehydro-3-deoxy-D-gluconate + ATP -> 2-Dehydro-3-deoxy-D-gluconate 6-phosphate + ADP + proton  (cytosol)
   Genes: (SAM_RS04990 or SAM_RS11315) or SAM_RS11780

13. 2-deoxy-D-gluconate 3-dehydrogenase (DGC3D2)
   2-Dehydro-3-deoxy-D-gluconate + Nicotinamide adenine dinucleotide <-> 2,5-Diketo-3-deoxy-D-gluconate + proton + Nicotinamide adenine dinucleotide - reduced  (cytosol)
   Genes: SAM_RS05000

14. L-ribulose-5-phosphate 3-epimerase (RB5PE), EC 5.1.3.22, 5.-.-.-
   L-Ribulose 5-phosphate <-> L-Xylulose 5-phosphate  (cytosol)
   Genes: 342617.4.1620_38.peg

15. L-ribulose-phosphate 4-epimerase (RBP4E), EC 5.1.3.4
   L-Ribulose 5-phosphate <-> D-xylulose 5-phosphate(2-)  (cytosol)
   Genes: WP_001129979.1 or SAM_RS06110

16. Rhamnulose-1-phosphate aldolase (xylulose-1-phosphate) (RMPA2), EC 4.1.2.19
   L-Xylulose 1-phosphate -> Dihydroxyacetone phosphate + glycolaldehyde  (cytosol)
   Genes: SAM_RS06165

17. UDP galactose:undecaprenyl-phosphate galactose phosphotransferase (UCPGPT)
   Undecaprenyl phosphate + UDP-D-galactose(2-) <-> alpha-D-Galactosyl-diphosphoundecaprenol + UMP  (cytosol)
   Genes: SAM_RS05170

18. UDP-glucose 4,6-hydro-lyase (UDP-4-dehydro-6-deoxy-D-glucose-forming) (UDPG46HL)
   UDPglucose <-> Water + UDP-4-dehydro-6-deoxy-D-glucose  (cytosol)
   Genes: SAM_RS11340 or WP_000426044.1

19. xylose isomerase (XYLI1), EC 5.3.1.5
   aldehydo-D-xylose <-> D-xylulose  (cytosol)
   Genes: SAM_RS04865 or QOR44_RS02235 [WP_000148892.1]

Genes: WP_001270881.1, SAM_RS10295, WP_001294263.1, SAM_RS04565, SAM_RS06665, SAM_RS04990, SAM_RS11315, SAM_RS11780, SAM_RS05000, dhuD, WP_000240202.1, udk, SAM_RS11335, WP_000143790.1, SAM_RS11345, SAM_RS11340, WP_000426044.1, 342617.4.1620_38.peg, WP_001129979.1, SAM_RS06110, SAM_RS06165, SAM_RS05170, SAM_RS04865, QOR44_RS02235